One subsystem of nodulatedPlant (diCenzo-Lab/011_2023_Soybean_FBA), a genome-scale metabolic model of an organism or community that the file does not name: 11 reactions and 14 genes.
The model file names no subsystems; reactions are grouped by the subsystem or pathway that their identifiers have in BiGG, VMH, KEGG or MetaCyc, so a group may be only a fragment of its pathway.

reaction | equation | compartment | EC | gene rule | PMID
Bacteroid_ADSS | Bacteroid_asp__L + Bacteroid_gtp + Bacteroid_imp -> Bacteroid_dcamp + Bacteroid_gdp + 2 Bacteroid_h + Bacteroid_pi | cytosol | - | Bacteroid_bll7052 | -
Bacteroid_ADSL1 | Bacteroid_dcamp <-> Bacteroid_amp + Bacteroid_fum | cytosol | - | Bacteroid_blr5690 | -
Bacteroid_ASP4CL | Bacteroid_asp__L + Bacteroid_h -> Bacteroid_ala__L + Bacteroid_co2 | cytosol | - | Bacteroid_blr3477 | -
Bacteroid_AGTi | Bacteroid_ala__L + Bacteroid_glx <-> Bacteroid_gly + Bacteroid_pyr | cytosol | - | Bacteroid_bll6037 or Bacteroid_bll6039 or Bacteroid_blr0373 | -
Bacteroid_PYROR | Bacteroid_h + Bacteroid_nadh + Bacteroid_nh3 + Bacteroid_pyr -> Bacteroid_ala__L + Bacteroid_h2o + Bacteroid_nad | cytosol | - | Bacteroid_blr1738 or Bacteroid_blr3179 | -
Bacteroid_ASPO4 | Bacteroid_asp__L + Bacteroid_h2o + Bacteroid_o2 -> Bacteroid_h2o2 + Bacteroid_nh3 + Bacteroid_oaa | cytosol | - | Bacteroid_bll2541 | -
Bacteroid_ASPOOR | Bacteroid_asp__D + Bacteroid_h2o + Bacteroid_o2 -> Bacteroid_h2o2 + Bacteroid_nh3 + Bacteroid_oaa | cytosol | - | - | -
Bacteroid_CBPS | 2 Bacteroid_atp + Bacteroid_gln__L + Bacteroid_h2o + Bacteroid_hco3 -> 2 Bacteroid_adp + Bacteroid_cbp + Bacteroid_glu__L + 2 Bacteroid_h + Bacteroid_pi | cytosol | - | Bacteroid_blr7371 and Bacteroid_blr7377 | -
Bacteroid_ASPCT | Bacteroid_asp__L + Bacteroid_cbp -> Bacteroid_cbasp + Bacteroid_h + Bacteroid_pi | cytosol | - | Bacteroid_blr5099 | -
Bacteroid_GLUPRT | Bacteroid_gln__L + Bacteroid_h2o + Bacteroid_prpp -> Bacteroid_glu__L + Bacteroid_ppi + Bacteroid_pram | cytosol | - | Bacteroid_bll4060 | -
Bacteroid_ASPR | Bacteroid_asp__L -> Bacteroid_asp__D | cytosol | - | Bacteroid_bll8154 | -

Subsystem: bja00250